A KEGG organism pathway
Organism: Campylobacter jejuni subsp. jejuni 00-2426 (Prokaryotes > Bacteria > Campylobacterota > Campylobacter)
The steps and any description are KEGG's general ones. This genome's genes are matched to them by orthology.

Reaction sequence 1:
(1) L-Serine <=> O-Acetyl-L-serine. L-Serine + Acetyl-CoA <=> O-Acetyl-L-serine + CoA (R00586, EC 2.3.1.30). Catalysed by serine O-acetyltransferase: N564_00742.
(2) O-Acetyl-L-serine + Hydrogen sulfide => L-Cysteine. O-Acetyl-L-serine + Hydrogen sulfide <=> L-Cysteine + Acetate (R00897, EC 2.5.1.47). Catalysed by cysteine synthase: N564_00879.

Reaction sequence 2 (genes listed for only part of it):
(1) L-Aspartate => 4-Phospho-L-aspartate. ATP + L-Aspartate <=> ADP + 4-Phospho-L-aspartate (R00480, EC 2.7.2.4). Catalysed by aspartate kinase: N564_00570.
(2) 4-Phospho-L-aspartate => L-Aspartate 4-semialdehyde. L-Aspartate 4-semialdehyde + Orthophosphate + NADP+ <=> 4-Phospho-L-aspartate + NADPH + H+ (R02291, EC 1.2.1.11). Catalysed by aspartate-semialdehyde dehydrogenase: N564_00990.
(3) L-Aspartate 4-semialdehyde <=> L-Homoserine. L-Homoserine + NAD+ <=> L-Aspartate 4-semialdehyde + NADH + H+ (R01773, EC 1.1.1.3). Catalysed by homoserine dehydrogenase: N564_00141. Alternatively: L-Homoserine + NADP+ <=> L-Aspartate 4-semialdehyde + NADPH + H+ (R01775, EC 1.1.1.3). Catalysed by homoserine dehydrogenase: N564_00141.
(4) L-Homoserine <=> O-Succinyl-L-homoserine. Succinyl-CoA + L-Homoserine <=> CoA + O-Succinyl-L-homoserine (R01777, EC 2.3.1.46). Catalysed by homoserine O-succinyltransferase/O-acetyltransferase: N564_01722.
(5) O-Succinyl-L-homoserine => L-Cystathionine. Reaction R03260. No gene is listed for this step.
(6) From the product of step 3: L-Homoserine => O-Phospho-L-homoserine. ATP + L-Homoserine <=> ADP + O-Phospho-L-homoserine (R01771, EC 2.7.1.39). Catalysed by homoserine kinase: N564_00127.
(7) O-Phospho-L-homoserine => L-Cystathionine. Reaction R13363. No gene is listed for this step.
(8) L-Cystathionine => L-Homocysteine. L-Cystathionine + H2O <=> L-Homocysteine + Ammonia + Pyruvate (R01286, EC 4.4.1.13). Catalysed by cysteine-S-conjugate beta-lyase: N564_01389.
(9) L-Homocysteine => L-Methionine. 5-Methyltetrahydropteroyltri-L-glutamate + L-Homocysteine <=> Tetrahydropteroyltri-L-glutamate + L-Methionine (R04405, EC 2.1.1.14). Catalysed by 5-methyltetrahydropteroyltriglutamate--homocysteine methyltransferase: N564_01164.

Further reactions:
L-Methionine => S-Adenosyl-L-methionine. Orthophosphate + Diphosphate + S-Adenosyl-L-methionine <=> ATP + L-Methionine + H2O (R00177, EC 2.5.1.6). Catalysed by S-adenosylmethionine synthetase: N564_01063.
5'-Methylthioadenosine => 5-Methylthio-D-ribose. 5'-Methylthioadenosine + H2O <=> Adenine + 5-Methylthio-D-ribose (R01401, EC 3.2.2.9). Catalysed by adenosylhomocysteine/aminodeoxyfutalosine nucleosidase: N564_00110.
5'-Methylthioadenosine => S-Methyl-5-thio-D-ribose 1-phosphate. 5'-Methylthioadenosine + Orthophosphate <=> Adenine + S-Methyl-5-thio-D-ribose 1-phosphate (R01402, EC 2.4.2.28). Catalysed by purine-nucleoside/S-methyl-5'-thioadenosine phosphorylase / adenosine deaminase: N564_01179.
S-Adenosyl-L-homocysteine => S-Ribosyl-L-homocysteine. S-Adenosyl-L-homocysteine + H2O <=> S-Ribosyl-L-homocysteine + Adenine (R00194, EC 3.2.2.9). Catalysed by adenosylhomocysteine/aminodeoxyfutalosine nucleosidase: N564_00110.
S-Ribosyl-L-homocysteine => L-Homocysteine. S-Ribosyl-L-homocysteine <=> (S)-4,5-Dihydroxypentane-2,3-dione + L-Homocysteine (R01291, EC 4.4.1.21). Catalysed by S-ribosylhomocysteine lyase: N564_01161.
Methanethiol => L-Methionine. O-Acetyl-L-homoserine + Methanethiol <=> L-Methionine + Acetate (R00651, EC 2.5.1.49). Catalysed by O-acetylhomoserine (thiol)-lyase: N564_01723.
L-Homoserine => O-Acetyl-L-homoserine. Acetyl-CoA + L-Homoserine <=> CoA + O-Acetyl-L-homoserine (R01776, EC 2.3.1.31). Catalysed by homoserine O-succinyltransferase/O-acetyltransferase: N564_01722.
O-Acetyl-L-homoserine => L-Homocysteine. O-Acetyl-L-homoserine + Hydrogen sulfide <=> L-Homocysteine + Acetate (R01287, EC 2.5.1.49). Catalysed by O-acetylhomoserine (thiol)-lyase: N564_01723.
O-Acetyl-L-homoserine => L-Homocysteine. O-Acetyl-L-homoserine + Thiosulfate + Thioredoxin + H+ <=> L-Homocysteine + Sulfite + Thioredoxin disulfide + Acetate (R02026). Catalysed by O-acetylhomoserine (thiol)-lyase: N564_01723.
2-Oxobutanoate <=> (S)-2-Aminobutanoate. (S)-2-Aminobutanoate + 2-Oxoglutarate <=> 2-Oxobutanoate + L-Glutamate (R10991, EC 2.6.1.42). Catalysed by branched-chain amino acid aminotransferase: N564_00254.
L-Cysteine <=> Pyruvate. L-Cysteine + H2O <=> Hydrogen sulfide + Pyruvate + Ammonia (R00782, EC 4.4.1.13). Catalysed by cysteine-S-conjugate beta-lyase: N564_01389.
3-Sulfino-L-alanine => 3-Sulfinylpyruvate. 3-Sulfino-L-alanine + 2-Oxoglutarate <=> 3-Sulfinylpyruvate + L-Glutamate (R02619, EC 2.6.1.1). Catalysed by aspartate aminotransferase: N564_00741.
Mercaptopyruvate => 3-Mercaptolactate. 3-Mercaptolactate + NAD+ <=> Mercaptopyruvate + NADH + H+ (R03104, EC 1.1.1.27). Catalysed by L-lactate dehydrogenase: N564_01129.
L-Cysteine <=> Mercaptopyruvate. L-Cysteine + 2-Oxoglutarate <=> Mercaptopyruvate + Glutamate (R00896, EC 2.6.1.1). Catalysed by aspartate aminotransferase: N564_00741.
L-Cysteate <=> 3-Sulfopyruvate. L-Cysteate + 2-Oxoglutarate <=> 3-Sulfopyruvate + L-Glutamate (R02433, EC 2.6.1.1). Catalysed by aspartate aminotransferase: N564_00741.
L-Cystine => Thiocysteine. L-Cystine + H2O <=> Pyruvate + Ammonia + Thiocysteine (R02408, EC 4.4.1.13). Catalysed by cysteine-S-conjugate beta-lyase: N564_01389.
L-Serine => Dehydroalanine. L-Serine <=> Dehydroalanine + H2O (R00590, EC 4.3.1.17). Catalysed by L-serine dehydratase: N564_01615.
O-Phospho-L-serine <=> 3-Phosphonooxypyruvate. O-Phospho-L-serine + 2-Oxoglutarate <=> 3-Phosphonooxypyruvate + L-Glutamate (R04173, EC 2.6.1.52). Catalysed by phosphoserine aminotransferase: N564_00310.
3-Phosphonooxypyruvate <=> 3-Phospho-D-glycerate. 3-Phospho-D-glycerate + NAD+ <=> 3-Phosphonooxypyruvate + NADH + H+ (R01513, EC 1.1.1.95). Catalysed by D-3-phosphoglycerate dehydrogenase / 2-oxoglutarate reductase: N564_00860.
O-Phospho-L-serine => L-Cysteine. O-Phospho-L-serine + Hydrogen sulfide <=> L-Cysteine + Orthophosphate (R07274, EC 2.5.1.47). Catalysed by cysteine synthase: N564_00879.
1-Aminocyclopropane-1-carboxylate => 2-Oxobutanoate. 1-Aminocyclopropane-1-carboxylate + H2O <=> 2-Oxobutanoate + Ammonia (R00997, EC 3.5.99.7). Catalysed by 1-aminocyclopropane-1-carboxylate deaminase: N564_00588.
(2R)-3-Sulfolactate <=> 3-Sulfopyruvate. (2R)-3-Sulfolactate + NAD+ <=> 3-Sulfopyruvate + NADH + H+ (R07136, EC 1.1.1.37). Catalysed by malate dehydrogenase: N564_00518.

This pathway is Cysteine and methionine metabolism - Campylobacter jejuni subsp. jejuni 00-2426.
KEGG pathway cjej00270
Class: Metabolism > Amino acid metabolism

Cysteine and methionine are sulfur-containing amino acids. Cysteine is synthesized from serine through different pathways in different organism groups. In bacteria and plants, cysteine is converted from serine (via acetylserine) by transfer of hydrogen sulfide. In animals, methionine-derived homocysteine is used as sulfur source and its condensation product with serine (cystathionine) is converted to cysteine. Cysteine is metabolized to pyruvate in multiple routes. Methionine is an essential amino acid, which animals cannot synthesize. In bacteria and plants, methionine is synthesized from aspartate. S-Adenosylmethionine (SAM), synthesized from methionine and ATP, is a methyl group donor in many important transfer reactions including DNA methylation for regulation of gene expression. SAM may also be used to regenerate methionine in the methionine salvage pathway.

Modules complete in this genome:
Cysteine biosynthesis, serine => cysteine (M00021)
